A KEGG organism pathway
Organism: Xanthomonas oryzae pv. oryzicola CFBP7342 (Prokaryotes > Bacteria > other Gammaproteobacteria > Xanthomonas)
Genes are placed on KEGG's reference pathway by orthology. The organism may not use every step.
Only part of this genome's gene assignments is listed here.

Interactions and regulation (reference wiring, genes placed by orthology):
  Key: -> activation, -| inhibition, => induced expression, =| repressed expression, --- binding, -+- dissociation, ..> indirect effect, -/- lost interaction, ... state change.
  Orthophosphate is linked to BE73_18875 [phoR] (relation type not given)
  Magnesium cation is linked to BE73_01885 [phoQ] (relation type not given)
  Polymyxin B is linked to BE73_01885 [phoQ] (relation type not given)
  BE73_16280 [sdiA] -> sirA
  Potassium cation -> BE73_20255 [kdpD]
  BE73_20255 [kdpD] -> BE73_20250 [kdpE] (phosphorylation)
  BE73_20250 [kdpE] => BE73_20265 [kdpB]
  Nitrogen is linked to BE73_23235 [glnL] (relation type not given)
  BE73_05030 [pilS] -> the complex of BE73_05025 [pilR] + BE73_11350 [rpoN] (phosphorylation)
  the complex of BE73_05025 [pilR] + BE73_11350 [rpoN] => BE73_02560 [pilA]/BE73_04995 [pilA]
  the complex of BE73_06380 [pilJ] + BE73_06385 [chpA] + BE73_06375 [pilI] -> BE73_06365 [pilG]; BE73_06370 [pilH]/BE73_17360 [pilH] (phosphorylation)
  the complex of BE73_10945 [cheA]/BE73_11125 [cheA]/BE73_15410 [cheA] + BE73_06220 [tsr] group (BE73_06220 [tsr], BE73_09670 [mcp], BE73_10885 [mcp], BE73_10890 [mcp], BE73_10895 [mcp], BE73_10900 [mcp], BE73_10910 [mcp], BE73_10930 [mcp], BE73_11490 [mcp], BE73_12910 [mcp], BE73_13820 [mcp], BE73_15415 [mcp]) + BE73_09675 [cheW] group (BE73_09675 [cheW], BE73_10860 [cheW], BE73_10960 [cheW], BE73_15420 [cheW]) -> BE73_10950 [cheY]/BE73_11135 [cheY]; BE73_10825 [cheB]/BE73_15435 [cheB]; BE73_11440 [cheV] (phosphorylation)
  BE73_10825 [cheB]/BE73_15435 [cheB] -| BE73_06220 [tsr] group (demethylation)
  BE73_10835 [cheR]/BE73_15430 [cheR] -> BE73_06220 [tsr] group (methylation)
  BE73_06385 [chpA] -> BE73_06390 [chpB] (phosphorylation)
  BE73_06390 [chpB] -| BE73_06380 [pilJ] (demethylation)
  cis-11-Methyl-2-dodecenoic acid/12-Methyltetradecanoic acid is linked to BE73_10775 [rpfC] (relation type not given)
  BE73_10775 [rpfC] -> BE73_10770 [rpfG] (phosphorylation)
  BE73_10775 [rpfC] -+- BE73_10780 [rpfF]
  BE73_10770 [rpfG] ..> BE73_11350 [rpoN]
  BE73_11450 [flgM] -| fliA

Genes:
  BE73_09615: ubiquinol-cytochrome C reductase [K00411; EC 7.1.1.8]
  BE73_09625: ubiquinol cytochrome C oxidoreductase [K00413]
  BE73_13245: cytochrome bd biosynthesis protein [K00424; EC 7.1.1.7]
  BE73_03720: cytochrome D ubiquinol oxidase subunit I [K00425; EC 7.1.1.7]
  BE73_13230: cytochrome D ubiquinol oxidase subunit I [K00425; EC 7.1.1.7]
  BE73_16260: cytochrome D ubiquinol oxidase subunit I [K00425; EC 7.1.1.7]
  BE73_03715: ubiquinol oxidase subunit II [K00426; EC 7.1.1.7]
  BE73_16255: ubiquinol oxidase subunit II [K00426; EC 7.1.1.7]
  BE73_10835: chemotaxis protein CheR [K00575; EC 2.1.1.80]
  BE73_15430: SAM-dependent methyltransferase [K00575; EC 2.1.1.80]
  BE73_07005: acetyl-CoA acetyltransferase [K00626; EC 2.3.1.9]
  BE73_22880: acetyl-CoA acetyltransferase [K00626; EC 2.3.1.9]
  BE73_07445: protein-PII uridylyltransferase [K00990; EC 2.7.7.59]
  BE73_14910: alkaline phosphatase [K01077; EC 3.1.3.1]
  BE73_22510: alkaline phosphatase [K01113; EC 3.1.3.1]
  BE73_22515: alkaline phosphatase [K01113; EC 3.1.3.1]
  BE73_00115: cellulase [K01179; EC 3.2.1.4]
  BE73_00120: cellulase [K01179; EC 3.2.1.4]
  BE73_00140: cellulase [K01179; EC 3.2.1.4]
  BE73_06605: beta-lactamase [K01467; EC 3.5.2.6]
  BE73_20265: potassium-transporting ATPase subunit B [K01547; EC 7.2.2.6]
  BE73_09735: hypothetical protein [K01644; EC 4.1.3.34]
  BE73_09435: gamma-glutamylputrescine synthetase [K01915; EC 6.3.1.2]
  BE73_09445: glutamine synthetase [K01915; EC 6.3.1.2]
  glnA (BE73_23220): glutamine synthetase [K01915; EC 6.3.1.2]
  BE73_21700: cytochrome oxidase assembly protein [K02259; EC 1.17.99.9]
  BE73_11450: flagellar protein [K02398]
  fliA (BE73_11140): flagellar biosynthesis sigma factor [K02405]
  BE73_11380: flagellin [K02406]
  BE73_03925: flagellar motor protein MotA [K02556]
  motC (BE73_10975): flagellar motor protein [K02556]
  BE73_02560: PilA [K02650]
  BE73_04995: pilin [K02650]
  BE73_06365: pilus assembly protein PilG [K02657]
  BE73_06370: chemotaxis protein CheY [K02658]
  BE73_17360: chemotaxis protein CheY [K02658]
  BE73_06375: chemotaxis protein CheW [K02659]
  BE73_06380: chemotaxis protein [K02660]
  BE73_05025: chemotaxis protein CheY [K02667]
  BE73_05030: ATPase [K02668; EC 2.7.13.3]
  BE73_11350: RNA polymerase sigma54 factor [K03092]
  BE73_09670: chemotaxis protein [K03406]
  BE73_10885: chemotaxis protein [K03406]
  BE73_10890: chemotaxis protein [K03406]
  BE73_10895: chemotaxis protein [K03406]
  BE73_10900: chemotaxis protein [K03406]
  BE73_10910: chemotaxis protein [K03406]
  BE73_10930: chemotaxis protein [K03406]
  BE73_11490: chemotaxis protein [K03406]
  BE73_12910: chemotaxis protein [K03406]
  BE73_13820: chemotaxis protein [K03406]
  BE73_15415: chemotaxis protein [K03406]
  BE73_10945: chemotaxis protein [K03407; EC 2.7.13.3]
  BE73_11125: chemotaxis protein [K03407; EC 2.7.13.3]
  BE73_15410: chemotaxis protein CheA [K03407; EC 2.7.13.3]
  BE73_09675: membrane protein [K03408]
  BE73_10860: chemotaxis protein [K03408]
  BE73_10960: chemotaxis protein [K03408]
  BE73_15420: membrane protein [K03408]
  BE73_10825: chemotaxis protein [K03412; EC 3.1.1.61, 3.5.1.44]
  BE73_15435: chemotaxis protein CheY [K03412; EC 3.1.1.61, 3.5.1.44]
  BE73_10950: Fis family transcriptional regulator [K03413]
  BE73_11135: histidine kinase [K03413]
  BE73_11440: chemotaxis protein CheW [K03415]
  BE73_06865: peptidase S1 [K04771; EC 3.4.21.107]
  BE73_06220: hypothetical protein [K05874]
  BE73_06385: chemotaxis protein CheY [K06596]
  BE73_06390: chemotaxis protein [K06597]
  BE73_06395: chemotaxis protein CheW [K06598]
  BE73_00390: 5-hydroxyisourate hydrolase [K07127; EC 3.5.2.17]
  BE73_16905: peptidase [K07260; EC 3.4.17.14]
  BE73_07410: pilus assembly protein [K07346]
  BE73_07430: pilus assembly protein [K07346]
  BE73_07425: fimbriae usher protein [K07347]
  BE73_18875: histidine kinase [K07636; EC 2.7.13.3]
  BE73_01885: ATPase [K07637; EC 2.7.13.3]
  BE73_01645: hypothetical protein [K07642; EC 2.7.13.3]
  BE73_20255: histidine kinase [K07646; EC 2.7.13.3]
  BE73_17770: histidine kinase [K07649; EC 2.7.13.3]
  BE73_20250: transcriptional regulator [K07667]
  sirA (BE73_12415): two-component system, NarL family, invasion response regulator UvrY [K07689]
  BE73_23235: histidine kinase [K07708; EC 2.7.13.3]
  BE73_16280: LuxR family transcriptional regulator [K07782]
  BE73_21060: histidine kinase [K08082; EC 2.7.13.3]
  BE73_21555: D-alanyl-D-alanine dipeptidase [K08641; EC 3.4.13.22]
  BE73_13720: cytochrome C [K08738]
  BE73_24060: phosphatase [K09474; EC 3.1.3.2]
  BE73_03315: ABC transporter ATP-binding protein [K09697; EC 7.2.2.4]
  BE73_10775: ATPase [K10715; EC 2.7.13.3]
  BE73_02905: transcriptional regulator [K10914]
  BE73_11340: Fis family transcriptional regulator [K10941]
  BE73_17705: C4-dicarboxylate transporter [K11103]
  BE73_17660: membrane protein [K12340]
  BE73_13790: chemotaxis protein CheY [K13589]
  BE73_10770: cation tolerance protein CutA [K13815]
  BE73_10780: enoyl-CoA hydratase [K13816]
  BE73_07140: membrane protein [K14205; EC 2.3.2.3]
  BE73_10370: histidine kinase [K15011; EC 2.7.13.3]
  BE73_12540: phosphotyrosine protein phosphatase [K25307; EC 3.1.3.48]
  BE73_07420: spore coat protein U [K27078]
  BE73_07435: sigma-fimbriae tip adhesin [K27078]

Name of this pathway: Two-component system - Xanthomonas oryzae pv. oryzicola CFBP7342
KEGG pathway xoz02020
Class: Environmental Information Processing > Signal transduction
